Organism: Homo sapiens
Category: Metabolic

Description
A triglyceride (TG, triacylglycerol, TAG, or triacylglyceride) is an ester derived from glycerol and three fatty acids. Triglycerides are the main constituents of body fat in humans and other animals, as well as vegetable fat. They are also present in the blood to enable the bidirectional transference of adipose fat and blood glucose from the liver, and are a major component of human skin oils. (Wikipedia) De novo biosynthesis of triglycerides is also known as the phosphatidic acid pathway, and it is mainly associated with the liver and adipose tissue. All membrane-localized enzymes are coloured dark green in the image. First, dihydroxyacetone phosphate (or glycerone phosphate) from glycolysis is used by the cytosolic enzyme glycerol-3-phosphate dehydrogenase [NAD(+)] to synthesize sn-glycerol 3-phosphate. Second, the mitochondrial outer membrane enzyme glycerol-3-phosphate acyltransferase esterifies an acyl-group to the sn-1 position of sn-glycerol 3-phosphate to form 1-acyl-sn-glycerol 3-phosphate (lysophosphatidic acid or LPA). The next three steps are localized to the endoplasmic reticulum membrane. The enzyme 1-acyl-sn-glycerol-3-phosphate acyltransferase converts LPA into phosphatidic acid (1,2-diacyl-sn-glycerol 3-phosphate) by esterifying an acyl-group to the sn-2 position of the glycerol backbone. Next, magnesium-dependent phosphatidate phosphatase catalyzes the conversion of phosphatidic acid into diacylglycerol. Last, the enzyme diacylglycerol O-acyltransferase synthesizes triacylglycerol from diacylglycerol and a fatty acyl-CoA.

Proteins
Glycerol-3-phosphate acyltransferase 1, mitochondrial (GPAM, Q9HCL2); Glycerol-3-phosphate dehydrogenase [NAD(+)], cytoplasmic (GPD1, P21695); 1-acyl-sn-glycerol-3-phosphate acyltransferase alpha (AGPAT1, Q99943); Diacylglycerol O-acyltransferase 1 (DGAT1, O75907); Phosphatidate phosphatase LPIN1 (LPIN1, Q14693)

Metabolites
Clupanodonoyl-CoA; Coenzyme A; DG(18:1(11Z)/20:1(11Z)/0:0); Dihydroxyacetone phosphate; Glycerol 3-phosphate; Gondoyl-CoA; Hydrogen Ion; LPA(18:1(11Z)/0:0); NAD; NADH; PA(18:1(11Z)/20:1(11Z)); Phosphate; TG(18:1(11Z)/20:1(11Z)/22:5(7Z,10Z,13Z,16Z,19Z)); Water; cis-Vaccenoyl-CoA

Steps
1. NADH + Dihydroxyacetone phosphate + Hydrogen Ion => NAD + Glycerol 3-phosphate; catalysed by Glycerol-3-phosphate dehydrogenase [NAD(+)], cytoplasmic (GPD1)
2. Glycerol 3-phosphate + cis-Vaccenoyl-CoA => Coenzyme A + LPA(18:1(11Z)/0:0); catalysed by Glycerol-3-phosphate acyltransferase 1, mitochondrial (GPAM)
3. Gondoyl-CoA + LPA(18:1(11Z)/0:0) => Coenzyme A + PA(18:1(11Z)/20:1(11Z)); catalysed by 1-acyl-sn-glycerol-3-phosphate acyltransferase alpha (AGPAT1)
4. Water + PA(18:1(11Z)/20:1(11Z)) => DG(18:1(11Z)/20:1(11Z)/0:0) + Phosphate; catalysed by Phosphatidate phosphatase LPIN1 (LPIN1)
5. Clupanodonoyl-CoA + DG(18:1(11Z)/20:1(11Z)/0:0) => Coenzyme A + TG(18:1(11Z)/20:1(11Z)/22:5(7Z,10Z,13Z,16Z,19Z)); catalysed by Diacylglycerol O-acyltransferase 1 (DGAT1)

Linked pathways
Glycolysis via Dihydroxyacetone phosphate

References
PMID 18238778, PMID 21873652, PMID 16214399, PMID 8944226, PMID 24549054, PMID 7772607, PMID 14702039, PMID 17974005

Pathway: De Novo Triacylglycerol Biosynthesis TG(18:1(11Z)/20:1(11Z)/22:5(7Z,10Z,13Z,16Z,19Z)) (SMP0021865, PW022740)